One subsystem of Path2Models BMID000000142716, a genome-scale metabolic model of Helicobacter pylori Puno120: 2 reactions and 1 gene.
The model assigns no subsystems; reactions are grouped by the KEGG pathway of their KEGG reaction, so a group may be only a fragment of its pathway. Arrows are two-way because the pipeline did not curate directions.

1. 2-phenylacetamide amidohydrolase, EC 3.5.1.4
   H(+) + H2O + 2-phenylacetamide <-> H(+) + NH4(+) + phenylacetate  (intracellular)
   Genes: HPPN120_01495
   KEGG R02540

2. R05551, EC 3.5.1.4, 3.5.1.49
   H2O + acrylamide <-> acrylate + NH4(+)  (intracellular)
   Genes: HPPN120_01495
   KEGG R05551

Subsystem: Styrene degradation